One subsystem of 218140.0 (lanl/friendlyNets), a genome-scale metabolic model of Bifidobacterium psychraerophilum: 14 reactions and 1 gene.
The model file names no subsystems; reactions are grouped by the subsystem or pathway that their identifiers have in BiGG, VMH, KEGG or MetaCyc, so a group may be only a fragment of its pathway.

- tRNA-Glu + ATP + L-Glutamate => L-Glutamyl-tRNA-Glu + PPi + AMP + H+ in the cytosol. L-Glutamate:tRNA(Glu) ligase (AMP-forming) (EC 6.1.1.17, 6.1.1.24), encoded by KFI84239.1 or KFI84239.1.
- 2 5-Aminolevulinate => 2 H2O + H+ + Porphobilinogen in the cytosol. 5-aminolevulinate hydro-lyase (adding 5-aminolevulinate and cyclizing; porphobilinogen-forming) (EC 4.2.1.24), no gene assigned.
- 4 Porphobilinogen + H2O => Hydroxymethylbilane + 4 NH3 in the cytosol. porphobilinogen:(4-[2-carboxyethyl]-3-[carboxymethyl]pyrrol-2-yl)methyltransferase (hydrolysing) (EC 2.5.1.61, 4.3.1.8), no gene assigned.
- Hydroxymethylbilane => UroporphyrinogenIII + H2O in the cytosol. Hydroxymethylbilane hydro-lyase(cyclizing) (EC 4.2.1.75), no gene assigned.
- 2 S-Adenosyl-L-methionine + UroporphyrinogenIII => 2 S-Adenosyl-homocysteine + H+ + Precorrin 2 in the cytosol. S-Adenosyl-L-methionine:uroporphyrin-III C-methyltransferase (EC 2.1.1.107), no gene assigned.
- Precorrin 2 + NAD => Sirohydrochlorin + NADH + 2 H+ in the cytosol. S-Adenosyl-L-methionine:uroporphyrin-III C-methyltransferase (EC 1.3.1.76), no gene assigned.
- Sirohydrochlorin + Fe2+ => 2 H+ + Siroheme in the cytosol. S-Adenosyl-L-methionine:uroporphyrin-III C-methyltransferase (EC 4.99.1.4), no gene assigned.
- ATP + H+ + Cobinamide => Triphosphate + Adenosyl cobinamide in the cytosol. ATP:cobinamide Cobeta-adenosyltransferase (EC 2.5.1.17), no gene assigned.
- Adenosyl cobinamide + ATP => Adenosyl cobinamide phosphate + ADP + H+ in the cytosol. Adenosyl cobinamide kinase (EC 2.7.1.156), no gene assigned.
- GTP + Adenosyl cobinamide phosphate => Adenosylcobinamide-GDP + PPi + H+ in the cytosol. Adenosyl cobinamide phosphate guanyltransferase (EC 2.7.7.62), no gene assigned.
- alpha-Ribazole + Adenosylcobinamide-GDP => H+ + GMP + Calomide in the cytosol. Adenosylcobalamin 5'-phosphate synthase (EC 2.7.8.26), no gene assigned.
- Nicotinate ribonucleotide + Dimethylbenzimidazole => H+ + Niacin + alpha-Ribazole 5'-phosphate in the cytosol. Nicotinate-nucleotide:dimethylbenzimidazole phospho-D-ribosyltransferase (EC 2.4.2.21), no gene assigned.
- alpha-Ribazole 5'-phosphate + H2O => alpha-Ribazole + Phosphate in the cytosol. alpha-ribazole 5-phosphate phosphatase (EC 3.1.3.73), no gene assigned.
- 7(1)-Hydroxychlorophyll a + NADP => Chlorophyll b + NADPH + H+ in the cytosol. 7(1)-hydroxychlorophyll-a:NADP+ oxidoreductase (EC 1.1.1.294), no gene assigned.

Subsystem: Porphyrin and chlorophyll metabolism